Alanine and aspartate metabolism in Vibrio parahaemolyticus RIMD 2210633
Subsystem of AGORA 1.03 Vibrio parahaemolyticus RIMD 2210633, a genome-scale metabolic model of Vibrio parahaemolyticus RIMD 2210633. It holds 12 reactions and 16 genes.

reaction | equation | compartment | EC | gene rule | PMID
AGTi: Alanine glyoxylate aminotransferase (irreversible) | L-alanine + glyoxylate => Glycine + pyruvate | cytosol | 2.6.1.44 | g.421.peg.1117 and g.421.peg.1117 | -
ALAD_R: Alanine dehydrogenase (EC 1.4.1.1) | L-alanine + H2O + NAD+ <=> H+ + NADH + Ammonium + pyruvate | cytosol | - | g.421.peg.102 | -
ALAR: Alanine Racemase | L-alanine <=> D-alanine | cytosol | 5.1.1.1 | 223926.1.peg.2734 | -
ALAALA: D-alanine--D-alanine ligase (EC 6.3.2.4) | 2 D-alanine + ATP => ADP + D-Alanyl-D-alanine + H+ + phosphate | cytosol | - | unknown gene | -
DAAD: D-Amino acid dehydrogenase | D-alanine + FAD + H2O => FADH2 + Ammonium + pyruvate | cytosol | 1.4.99.1 | g.421.peg.4205 | -
NACASPAH: N-Acetyl-L-Aspartate Amidohydrolase | N-acetyl-L-aspartate(2-) + H2O => acetate + L-aspartate(1-) | cytosol | 3.5.1.14, 3.5.1.15 | g.421.peg.2797 | -
ARGSSr: argininosuccinate synthase, reversible | L-aspartate(1-) + ATP + L-citrulline <=> AMP + N(omega)-(L-Arginino)succinate + H+ + Diphosphate | cytosol | - | 223926.1.peg.2757 | -
ARGSL: Argininosuccinate Lyase | N(omega)-(L-Arginino)succinate <=> L-argininium(1+) + Fumarate | cytosol | 4.3.2.1 | 223926.1.peg.2756 | -
ASNS1: Asparagine Synthase (Glutamine-Hydrolysing) | L-aspartate(1-) + ATP + L-glutamine + H2O => AMP + L-asparagine + L-glutamate(1-) + H+ + Diphosphate | cytosol | 6.3.5.4 | 223926.1.peg.826 | -
r0127: L-Asparagine Amidohydrolase / Cyanoamino Acid Metabolism / Nitrogen Metabolism Ec:3.5.1.1 Ec:3.5.1.38 | L-asparagine + H2O => L-aspartate(1-) + Ammonium | cytosol | - | 223926.1.peg.2153 or 223926.1.peg.3454 | -
ASPT: L-aspartase | L-aspartate(1-) => Fumarate + Ammonium | cytosol | 4.3.1.1 | 223926.1.peg.2547 or 223926.1.peg.2764 or 223926.1.peg.4936 or 223926.1.peg.494 | -
ASPTA: Aspartate Transaminase | 2-Oxoglutarate + L-aspartate(1-) <=> L-glutamate(1-) + Oxaloacetate | cytosol | 2.6.1.1 | 223926.1.peg.1900 or 223926.1.peg.4016 | -